Glutamate metabolism in Streptococcus parasanguinis FW213
Subsystem of AGORA2 Streptococcus parasanguinis FW213, a genome-scale metabolic model of Streptococcus parasanguinis FW213, version 2.01. It holds 8 reactions and 10 genes.

- D-Glutamate <-> 5-Oxo-D-proline + H2O in the cytosol. D-Glutamate hydro-lyase (cyclizing), encoded by WP_014713184.1 or SPAF_RS04515.
- D-Glutamate <-> L-glutamate in the cytosol. glutamate racemase (EC 5.1.1.3), encoded by 1114965.3.1531.peg. MetaNetX MNXR31606.
- 2-Oxoglutarate + L-alanine <-> L-glutamate + Pyruvate in the cytosol. L-Alanine Transaminase (EC 2.6.1.2), encoded by 1114965.3.1594.peg. Rhea 19456; KEGG R00258; MetaNetX MNXR95698.
- ATP + L-glutamate + H+ <-> ADP + L-Glutamyl 1-phosphate in the cytosol. ATP:L-glutamate 1-phosphotransferase, encoded by WP_014713968.1 or SPAF_RS09315.
- ATP + L-glutamate + Ammonium -> ADP + L-glutamine + H+ + phosphate in the cytosol. Glutamine Synthetase (EC 6.3.1.2), encoded by 1114965.3.1810_18.peg. Rhea 16172; KEGG R00253; MetaNetX MNXR100024.
- 2 L-glutamate + NADP+ <-> 2-Oxoglutarate + L-glutamine + H+ + NADPH in the cytosol. L-Glutamate:NADP+ oxidoreductase (transaminating) (EC 1.4.1.13), encoded by unknown gene and (SPAF_RS09990 or SPAF_RS07785). MetaNetX MNXR31609.
- L-glutamate + H2O + NADP+ <-> 2-Oxoglutarate + H+ + NADPH + Ammonium in the cytosol. glutamate dehydrogenase (NADP) (EC 1.4.1.4), encoded by 1114965.3.1720_8.peg. MetaNetX MNXR82980.
- 1-Pyrroline-5-carboxylate + 2 H2O + NAD+ -> L-glutamate + H+ + NADH in the cytosol. 1-pyrroline-5-carboxylate dehydrogenase (EC 1.5.1.12), no gene assigned. MetaNetX MNXR69619.

Genes: 1114965.3.1594.peg, WP_014713968.1, SPAF_RS09315, 1114965.3.1810_18.peg, 1114965.3.1720_8.peg, WP_014713184.1, SPAF_RS04515, SPAF_RS09990, SPAF_RS07785, 1114965.3.1531.peg